Citrate cycle (TCA cycle) in Acidaminococcus massiliensis (metagenomic species pangenome msp_0488)
Subsystem of Gut microbiome atlas model msp_0488, a genome-scale metabolic model of Acidaminococcus massiliensis (metagenomic species pangenome msp_0488). It holds 9 reactions.
The model file names no subsystems; reactions are grouped by the subsystem or pathway that their identifiers have in BiGG, VMH, KEGG or MetaCyc, so a group may be only a fragment of its pathway.

reaction | equation | compartment | EC | gene rule | PMID
rxn00199: Oxalosuccinate:NADP+ oxidoreductase (decarboxylating) | H+ + Oxalosuccinate -> CO2 + 2-Oxoglutarate | cytosol | 1.1.1.42 | - | -
rxn14048: 2-oxoglutarate:ferredoxin oxidoreductase (decarboxylating) | CoA + 2-Oxoglutarate + 2 Oxidizedferredoxin -> CO2 + 2 H+ + Succinyl-CoA + 2 Reducedferredoxin | cytosol | 1.2.7.3 | - | -
rxn00250: Pyruvate:carbon-dioxide ligase (ADP-forming) | ATP + Pyruvate + H2CO3 <-> ADP + Phosphate + Oxaloacetate + H+ | cytosol | 6.4.1.1 | - | -
rxn00799: (S)-Malate hydro-lyase | L-Malate <-> H2O + Fumarate | cytosol | 4.2.1.2 | - | -
rxn06109: Succinate:ubiquinone oxidoreductase | Succinate + Q <-> Fumarate + QH2 | cytosol | 1.3.5.1 | - | -
rxn00974: citrate hydro-lyase | Citrate <-> H2O + cis-Aconitate | cytosol | 4.2.1.3, 4.2.1.4 | - | -
rxn01388: isocitrate hydro-lyase | Isocitrate <-> H2O + cis-Aconitate | cytosol | 4.2.1.3 | - | -
rxn01387: Isocitrate:NADP+ oxidoreductase (decarboxylating) | NADPH + H+ + Oxalosuccinate -> NADP + Isocitrate | cytosol | 1.1.1.42 | - | -
rxn00505: Isocitrate:NAD+ oxidoreductase (decarboxylating) | NAD + Isocitrate -> NADH + CO2 + 2-Oxoglutarate | cytosol | 1.1.1.41, 1.1.1.286 | - | -